L_lactis_310 (DriesClose/Validation-PaRMMoSaHN): N10-formyl-tetrahydrofolate biosynthesis
Organism: an organism or community that the file does not name
15 reactions and 5 genes.

1. 5-Methyltetrahydrofolate:L-homocysteine S-methyltransferase (rxn00693_c0), EC 2.1.1.13
   Homocysteine + 5-Methyltetrahydrofolate -> L-Methionine + Tetrahydrofolate  (cytosol)

2. 5,6,7,8-Tetrahydrofolate:NAD+ oxidoreductase (rxn00684_c0), EC 1.5.1.3, 1.5.1.4
   NAD + Tetrahydrofolate <-> H+ + NADH + Dihydrofolate  (cytosol)
   Genes: MAHDIM_06550

3. 5,6,7,8-Tetrahydrofolate:NADP+ oxidoreductase (rxn00686_c0), EC 1.5.1.3, 1.5.1.4
   NADP + Tetrahydrofolate <-> H+ + NADPH + Dihydrofolate  (cytosol)
   Genes: MAHDIM_06550

4. Dihydrofolate:NAD+ oxidoreductase (rxn01601_c0), EC 1.5.1.3, 1.5.1.4
   NAD + Dihydrofolate <-> H+ + NADH + Folate  (cytosol)
   Genes: MAHDIM_06550

5. Dihydrofolate:NADP+ oxidoreductase (rxn01602_c0), EC 1.5.1.3, 1.5.1.4
   H+ + NADPH + Folate -> NADP + Dihydrofolate  (cytosol)
   Genes: MAHDIM_06550

6. 5,6,7,8-tetrahydrofolate:NADP+ oxidoreductase (rxn12649_c0), EC 1.5.1.3, 1.5.1.4
   2 H+ + 2 NADPH + Folate -> 2 NADP + Tetrahydrofolate  (cytosol)
   Genes: MAHDIM_06550

7. 5,10-Methylenetetrahydrofolate:glycine hydroxymethyltransferase (rxn00692_c0), EC 2.1.2.1
   H2O + Glycine + 5-10-Methylenetetrahydrofolate <-> L-Serine + Tetrahydrofolate  (cytosol)
   Genes: MAHDIM_03505

8. 5,10-methylenetetrahydromethanopterin:glycine hydroxymethyltransferase (rxn15964_c0), EC 2.1.2.1
   L-Serine + H4MPT -> H2O + Glycine + 5,10-Methylenetetrahydromethanopterin  (cytosol)
   Genes: MAHDIM_03505 Closed in the default model.

9. TMDSf (rxn11007_c0), EC 2.1.1.45
   5-10-Methylenetetrahydrofolate + dUMP + FMNH2 <-> H+ + FMN + Tetrahydrofolate + dTMP  (cytosol)
   Genes: MAHDIM_08370

10. 5,6,7,8-Tetrahydrofolate:NAD+ oxidoreductase (rxn14120_c0), EC 1.5.1.3, 1.5.1.4
   2 H+ + 2 NADH + Folate -> 2 NAD + Tetrahydrofolate  (cytosol)
   Genes: MAHDIM_06550

11. 5,10-methylenetetrahydrofolate:NADP+ oxidoreductase (rxn00907_c0), EC 1.5.1.5
   NADP + 5-10-Methylenetetrahydrofolate <-> NADPH + 5-10-Methenyltetrahydrofolate  (cytosol)
   Genes: MAHDIM_05015

12. 5,10-Methenyltetrahydrofolate 5-hydrolase(decyclizing) (rxn01211_c0), EC 3.5.4.9
   H2O + 5-10-Methenyltetrahydrofolate <-> H+ + 10-Formyltetrahydrofolate  (cytosol)
   Genes: MAHDIM_05015

13. 5,10-Methylenetetrahydrofolate:dUMP C-methyltransferase (rxn01520_c0), EC 2.1.1.45
   5-10-Methylenetetrahydrofolate + dUMP -> Dihydrofolate + dTMP  (cytosol)
   Genes: MAHDIM_08370

14. 5-Formyltetrahydrofolate cyclo-ligase (ADP-forming) (rxn01653_c0), EC 6.3.3.2
   ATP + 5-Formyltetrahydrofolate -> Phosphate + ADP + 5-10-Methenyltetrahydrofolate  (cytosol)

15. 5-methyltetrahydropteroyltri-L-glutamate:L-selenohomocysteine Se-methyltransferase (rxn16206_c0), EC 2.1.1.14
   5-Methyltetrahydropteroyltri-L-glutamate + Selenohomocysteine <-> Tetrahydropteroyltri-L-glutamate + Selenomethionine  (cytosol)
   Genes: MAHDIM_07165

Genes: MAHDIM_06550, MAHDIM_03505, MAHDIM_05015, MAHDIM_08370, MAHDIM_07165